One subsystem of Generated by homology with MetaCyc database (JunGeng/Microbiota-D3), a genome-scale metabolic model of Faecalibacterium prausnitzii: 4 reactions and 4 genes.

1. IMP dehydrogenase;inosine-5'-monophosphate dehydrogenase;inosine 5'-monophosphate dehydrogenase, EC 1.1.1.205
   IMP + NAD+ + H2O <=> NADH + H+ + XMP  (system)
   Genes: WP_005932823.1

2. GMP synthase;xanthosine-5'-phosphate:L-glutamine amido-ligase (AMP-forming), EC 6.3.5.2
   ATP + L-glutamine + H2O + XMP => AMP + L-glutamate + GMP + diphosphate + 2 H+  (system)
   Genes: WP_005930542.1

3. GMP kinase;guanylate kinase, EC 2.7.4.8
   ATP + GMP <=> ADP + GDP  (system)
   Genes: WP_005932687.1

4. GDP kinase, EC 2.7.4.6
   ATP + GDP => ADP + GTP  (system)
   Genes: WP_005934900.1

Subsystem: guanosine ribonucleotides de novo biosynthesis